Folate metabolism in Capnocytophaga granulosa ATCC 51502
Subsystem of AGORA 1.03 Capnocytophaga granulosa ATCC 51502, a genome-scale metabolic model of Capnocytophaga granulosa ATCC 51502. It holds 29 reactions and 20 genes.

1. 4-amino-4-deoxychorismate synthase (ADCS), EC 2.6.1.85
   chorismate + L-glutamine → 4-amino-4-deoxychorismate + L-glutamate(1-)  (cytosol)
   Genes: 641143.3.peg.611

2. 4-aminobenzoate synthase (ADCL), EC 4.1.3.38
   4-amino-4-deoxychorismate → 4-Aminobenzoate + H+ + pyruvate  (cytosol)
   Genes: 641143.3.peg.611

3. dihydropteroate synthase (DHPS)
   2-Amino-4-hydroxy-6-hydroxymethyl-7,8-dihydropteridine + 4-Aminobenzoate → Dihydropteroate + H2O  (cytosol)
   Genes: g.32240.CDS.1121

4. dihydrofolate synthase (DHFS), EC 6.3.2.12, 6.3.2.17
   ATP + Dihydropteroate + L-glutamate(1-) → ADP + 7,8-Dihydrofolate + H+ + phosphate  (cytosol)
   Genes: 641143.3.peg.1938

5. dihydrofolate reductase (DHFOR2)
   7,8-Dihydrofolate + NADP+ ⇌ Folate + NADPH  (cytosol)
   Genes: g.32240.CDS.1070

6. Dihydrofolate Reductase (DHFR), EC 1.5.1.3
   7,8-Dihydrofolate + H+ + NADPH ⇌ NADP+ + 5,6,7,8-Tetrahydrofolate  (cytosol)
   Genes: 641143.3.peg.1781

7. Folylpolyglutamate Synthetase (FPGS)
   ATP + 4 L-glutamate(1-) + 5,6,7,8-Tetrahydrofolate → pentaglutamyl folate (THF) + ADP + 3 H2O + H+ + phosphate  (cytosol)
   Genes: 641143.3.peg.1938

8. TetrahydrofolateL-glutamate gamma-ligase (ADP-forming) (FPGS_tm), EC 6.3.2.17
   ATP + L-glutamate(1-) + 5,6,7,8-Tetrahydrofolate → ADP + H+ + phosphate + Tetrahydrofolyl-[Glu](2)  (cytosol)
   Genes: g.32240.CDS.1867 and g.32240.CDS.1867

9. Formate-Tetrahydrofolate Ligase (FTHFL)
   ATP + Formate + 5,6,7,8-Tetrahydrofolate → 10-Formyltetrahydrofolate + ADP + phosphate  (cytosol)
   Genes: g.32240.CDS.1535

10. Folylpolyglutamate Synthetase (10Fthf) (FPGS7)
   10-Formyltetrahydrofolate + ATP + 4 L-glutamate(1-) → 10-formyltetrahydrofolate-[Glu](5) + ADP + 3 H2O + H+ + phosphate  (cytosol)
   Genes: g.32240.CDS.1867 and g.32240.CDS.1867

11. Methenyltetrahydrofolate Cyclohydrolase (MTHFC), EC 1.5.1.15, 3.5.4.9
   H2O + 5,10-Methenyltetrahydrofolate ⇌ 10-Formyltetrahydrofolate + H+  (cytosol)
   Genes: g.32240.CDS.1535 or (g.32240.CDS.858 and g.32240.CDS.858)

12. Glutamate formiminotransferase (EC 2.1.2.5) @ Glutamate formyltransferase (GLUFORT)
   5-Formiminotetrahydrofolate + L-glutamate(1-) ⇌ N-Formimidoyl-L-glutamate + H+ + 5,6,7,8-Tetrahydrofolate  (cytosol)
   Genes: g.32240.CDS.660

13. Glycine Cleavage System (GLYCL), EC 1.4.4.2, 1.8.1.4, 2.1.2.10
   Glycine + NAD+ + 5,6,7,8-Tetrahydrofolate → CO2 + 5,10-Methylenetetrahydrofolate + NADH + Ammonium  (cytosol)
   Genes: g.32240.CDS.1580

14. methylenetetrahydrofolate reductase NADPH2 (METFR)
   5-Methyltetrahydrofolate + NADP+ ⇌ 2 H+ + 5,10-Methylenetetrahydrofolate + NADPH  (cytosol)
   Genes: g.32240.CDS.718

15. Methylenetetrahydrofolate Dehydrogenase (NADP) (MTHFD), EC 1.5.1.5
   5,10-Methylenetetrahydrofolate + NADP+ ⇌ 5,10-Methenyltetrahydrofolate + NADPH  (cytosol)
   Genes: g.32240.CDS.858 and g.32240.CDS.858

16. aminomethyltransferase (FOMETR)
   5-formyltetrahydrofolate(2-) + H+ ⇌ H2O + 5,10-Methenyltetrahydrofolate  (cytosol)
   Genes: g.32240.CDS.1580

17. 5-Methyltetrahydrofolate:NAD+ Oxidoreductase / Ec:1.5.1.20 (r0792)
   5-Methyltetrahydrofolate + NAD+ ⇌ 2 H+ + 5,10-Methylenetetrahydrofolate + NADH  (cytosol)
   Genes: g.32240.CDS.718

18. dihydropteroate synthase (DHPS2), EC 2.5.1.15
   4-Aminobenzoate + 6-hydroxymethyl-dihydropterin pyrophosphate → Dihydropteroate + Diphosphate  (cytosol)
   Genes: 641143.3.peg.1413

19. dihydropteroate synthase (FOLD3), EC 2.5.1.15
   2-Amino-4-hydroxy-6-hydroxymethyl-7,8-dihydropteridine diphosphate + 4-Aminobenzoate → Dihydropteroate + Diphosphate  (cytosol)
   Genes: g.32240.CDS.1121

20. alkaline phosphatase (Dihydroneopterin) (AKP1), EC 3.1.3.1
   7,8-dihydroneopterin 3-triphosphate(4-) + 3 H2O → Dihydroneopterin + 2 H+ + 3 phosphate  (cytosol)
   Genes: g.32240.CDS.712

21. dihydroneopterin aldolase (DHNPA)
   Dihydroneopterin → 2-Amino-4-hydroxy-6-hydroxymethyl-7,8-dihydropteridine + glycolaldehyde  (cytosol)
   Genes: g.32240.CDS.2316

22. 2-amino-4-hydroxy-6-hydroxymethyldihydropteridine diphosphokinase (HPPK)
   2-Amino-4-hydroxy-6-hydroxymethyl-7,8-dihydropteridine + ATP → 2-Amino-4-hydroxy-6-hydroxymethyl-7,8-dihydropteridine diphosphate + AMP + H+  (cytosol)
   Genes: g.32240.CDS.1847

23. dihydroneopterin aldolase (DHNPA2)
   Dihydroneopterin → 6-hydroxymethyl dihydropterin + glycolaldehyde  (cytosol)
   Genes: 641143.3.peg.2223

24. 6-hydroxymethyl-dihydropterin pyrophosphokinase (HPPK2), EC 2.7.6.3
   6-hydroxymethyl dihydropterin + ATP → 6-hydroxymethyl-dihydropterin pyrophosphate + AMP + H+  (cytosol)
   Genes: 641143.3.peg.1181

25. 5-Formethyltetrahydrofolate Cyclo-Ligase (FTHFCL), EC 6.3.3.2
   5-formyltetrahydrofolate(2-) + ATP → ADP + 5,10-Methenyltetrahydrofolate + phosphate  (cytosol)
   Genes: g.32240.CDS.1746 or g.32240.CDS.1962

26. GTP 7, 8-8, 9-Dihydrolase (r0120), EC 3.5.4.16
   GTP + H2O → Formamidopyrimidine nucleoside triphosphate  (cytosol)
   Genes: g.32240.CDS.1282

27. Formamidopyrimidine Nucleoside Triphosphate 7, 8-8, 9-Dihydrolase (r0775), EC 3.5.4.16
   Formamidopyrimidine nucleoside triphosphate + H2O → 2,5-Diaminopyrimidine nucleoside triphosphate + Formate + H+  (cytosol)
   Genes: g.32240.CDS.1282

28. GTP 7, 8-8, 9-Dihydrolase (r0777), EC 3.5.4.16
   2,5-Diaminopyrimidine nucleoside triphosphate → 2,5-Diamino-6-(5-triphosphoryl-3,4-trihydroxy-2-oxopentyl)- amino-4-oxopyrimidine  (cytosol)
   Genes: g.32240.CDS.1282

29. 2-Amino-4-Hydroxy-6- (Erythro-1, 2, 3-Trihydroxypropyl) Dihydropteridine Triphosphate 7, 8-8, 9-Dihydrolase (r0708), EC 3.5.4.16
   7,8-dihydroneopterin 3-triphosphate(4-) + H2O → 2,5-Diamino-6-(5-triphosphoryl-3,4-trihydroxy-2-oxopentyl)- amino-4-oxopyrimidine  (cytosol)
   Genes: g.32240.CDS.1282